A KEGG organism pathway
Organism: Streptomyces castrisilvae (Prokaryotes > Bacteria > Actinomycetota > Streptomyces)
Projected from a reference pathway through KEGG orthologs, so not all of it need apply to this organism.
Only part of this genome's gene assignments is listed here. (part 2 of 2)

Further reactions
dTDP-4-oxo-2,6-dideoxy-D-glucose <=> dTDP-4-oxo-2,3,6-trideoxy-D-glucose. dTDP-4-oxo-2,6-dideoxy-D-glucose + Reduced ferredoxin + H+ <=> dTDP-4-oxo-2,3,6-trideoxy-D-glucose + H2O + Oxidized ferredoxin (R08930, EC 4.2.1.164). Catalysed by dTDP-4-dehydro-2,6-dideoxy-D-glucose 3-dehydratase: rfbH (P8A18_33645).
dTDP-3-oxo-6-deoxy-D-glucose <=> dTDP-3-amino-3,6-dideoxy-D-glucose. dTDP-3-oxo-6-deoxy-D-glucose + L-Glutamate <=> dTDP-3-amino-3,6-dideoxy-D-glucose + 2-Oxoglutarate (R06423, EC 2.6.1.89). Catalysed by dTDP-3-amino-3,6-dideoxy-alpha-D-glucopyranose transaminase: P8A18_33710.
L-Arogenate <=> L-Phenylalanine. L-Arogenate <=> L-Phenylalanine + H2O + CO2 (R00691, EC 4.2.1.51). Catalysed by prephenate dehydratase: pheA.
L-Aspartate 4-semialdehyde => 2-Amino-4,5-dihydroxy-6-oxo-7-(phosphooxy)heptanoate. 2-Amino-4,5-dihydroxy-6-oxo-7-(phosphooxy)heptanoate <=> Glycerone phosphate + L-Aspartate 4-semialdehyde (R10673, EC 4.1.2.56). Catalysed by 2-amino-4,5-dihydroxy-6-oxo-7-(phosphooxy)heptanoate synthase: P8A18_26635.
trans,trans-Farnesyl diphosphate <=> di-trans,poly-cis-Undecaprenyl diphosphate. trans,trans-Farnesyl diphosphate + 8 Isopentenyl diphosphate <=> di-trans,poly-cis-Undecaprenyl diphosphate + 8 Diphosphate (R06447, EC 2.5.1.31). Catalysed by undecaprenyl diphosphate synthase: P8A18_09690.
trans,trans-Farnesyl diphosphate <=> (1E,4S,5E,7R)-Germacra-1(10),5-dien-11-ol. trans,trans-Farnesyl diphosphate + H2O <=> (1E,4S,5E,7R)-Germacra-1(10),5-dien-11-ol + Diphosphate (R07647, EC 4.2.3.22). Catalysed by germacradienol/geosmin synthase: P8A18_00935.
(1E,4S,5E,7R)-Germacra-1(10),5-dien-11-ol <=> Geosmin. (1E,4S,5E,7R)-Germacra-1(10),5-dien-11-ol + H2O <=> Geosmin + Acetone (R09487, EC 4.1.99.16). Catalysed by germacradienol/geosmin synthase: P8A18_00935.
Acyl-carrier protein + Malonyl-CoA <=> Malonyl-[acyl-carrier protein]. Malonyl-CoA + Acyl-carrier protein <=> CoA + Malonyl-[acyl-carrier protein] (R01626, EC 2.3.1.39). Catalysed by [acyl-carrier-protein] S-malonyltransferase: P8A18_17165, P8A18_17540.
Ultra-long-chain mono-unsaturated trans-2-enoyl-[acyl-carrier protein] <=> Ultra-long-chain mono-unsaturated acyl-[acyl-carrier protein]. Ultra-long-chain mono-unsaturated acyl-[acyl-carrier protein] + NAD+ <=> Ultra-long-chain mono-unsaturated trans-2-enoyl-[acyl-carrier protein] + NADH + H+ (R13269, EC 1.3.1.118). Catalysed by meromycolic acid enoyl-[acyl-carrier protein] reductase: fabI (P8A18_06115).
Ultra-long-chain di-unsaturated trans-2-enoyl-[acyl-carrier protein] <=> Ultra-long-chain di-unsaturated acyl-[acyl-carrier protein]. Ultra-long-chain di-unsaturated acyl-[acyl-carrier protein] + NAD+ <=> Ultra-long-chain di-unsaturated trans-2-enoyl-[acyl-carrier protein] + NADH + H+ (R13273, EC 1.3.1.118). Catalysed by meromycolic acid enoyl-[acyl-carrier protein] reductase: fabI.
7,9,12-Decaketide intermediate 4 <=> 7,9,12-Decaketide intermediate 5. 7,9,12-Decaketide intermediate 4 + NADPH + H+ <=> 7,9,12-Decaketide intermediate 5 + NADP+ (R09264, EC 1.1.1.-). Catalysed by ketoreductase: fabG.
Acetaldehyde <=> Acetate. Acetaldehyde + NAD+ + H2O <=> Acetate + NADH + H+ (R00710, EC 1.2.1.3). Catalysed by aldehyde dehydrogenase (NAD+): P8A18_21800.
Acetate <=> Acetyl-CoA. ATP + Acetate + CoA <=> AMP + Diphosphate + Acetyl-CoA (R00235, EC 6.2.1.1). Catalysed by acetyl-CoA synthetase: acs (P8A18_14910).
Propanoyl-CoA + Acetyl-CoA <=> 2-Methylacetoacetyl-CoA. Propanoyl-CoA + Acetyl-CoA <=> CoA + 2-Methylacetoacetyl-CoA (R00927, EC 2.3.1.16). Catalysed by acetyl-CoA acyltransferase: P8A18_08755, P8A18_27440.
cis-beta-D-Glucosyl-2-hydroxycinnamate <=> cis-2-Hydroxycinnamate. cis-beta-D-Glucosyl-2-hydroxycinnamate + H2O <=> cis-2-Hydroxycinnamate + D-Glucose (R04998, EC 3.2.1.21). Catalysed by beta-glucosidase: P8A18_24845, P8A18_28765; beta-glucosidase: P8A18_10910, P8A18_24840, P8A18_27690.
Malonyl-CoA <=> Dodecanoyl-[acyl-carrier protein]. Malonyl-CoA + Acetyl-CoA <=> Dodecanoyl-[acyl-carrier protein] (R11671). Catalysed by 3-oxoacyl-[acyl-carrier protein] reductase: fabG (P8A18_06120), P8A18_13205, P8A18_13980, P8A18_28680; [acyl-carrier-protein] S-malonyltransferase: P8A18_17165, P8A18_17540.
Glycerone phosphate <=> sn-Glycerol 1-phosphate. sn-Glycerol 1-phosphate + NAD+ <=> Glycerone phosphate + NADH + H+ (R05679, EC 1.1.1.261). Catalysed by glycerol-1-phosphate dehydrogenase [NAD(P)+]: P8A18_10055.
Glycerone phosphate <=> sn-Glycerol 1-phosphate. sn-Glycerol 1-phosphate + NADP+ <=> Glycerone phosphate + NADPH + H+ (R05680, EC 1.1.1.261). Catalysed by glycerol-1-phosphate dehydrogenase [NAD(P)+]: P8A18_10055.
Pyruvate <=> Phosphoenolpyruvate. ATP + Pyruvate <=> ADP + Phosphoenolpyruvate (R00200, EC 2.7.1.40). Catalysed by pyruvate kinase: pyk (P8A18_07100), pyk (P8A18_24300).
Pyruvate <=> Acetyl-CoA. Pyruvate + CoA + NAD+ <=> Acetyl-CoA + CO2 + NADH + H+ (R00209, EC 1.2.1.104). Catalysed by pyruvate dehydrogenase E1 component: aceE (P8A18_08065), aceE (P8A18_09245); dihydrolipoyl dehydrogenase: lpdA; pyruvate dehydrogenase E2 component (dihydrolipoyllysine-residue acetyltransferase): sucB (P8A18_08055).
Sinapyl alcohol <=> Syringyl lignin (R03919, EC 1.11.1.21). Catalysed by catalase-peroxidase: katG (P8A18_02495).
3-Dimethylallyl-4-hydroxybenzoate + 3-Amino-4,7-dihydroxy-8-chlorocoumarin <=> Chlorobiocic acid. 3-Amino-4,7-dihydroxy-8-chlorocoumarin + 3-Dimethylallyl-4-hydroxybenzoate <=> Chlorobiocic acid (R06776). Catalysed by 8-demethylnovobiocic acid synthase: P8A18_26640.
3-Dimethylallyl-4-hydroxybenzoate + 3-Amino-4,7-dihydroxycoumarin <=> 8-Demethylnovobiocic acid. ATP + 3-Dimethylallyl-4-hydroxybenzoate + 3-Amino-4,7-dihydroxycoumarin <=> AMP + Diphosphate + 8-Demethylnovobiocic acid (R10453, EC 6.3.1.15). Catalysed by 8-demethylnovobiocic acid synthase: P8A18_26640.
3-Methylpyrrole-2,4-dicarboxylic acid + 3-Amino-4,7-dihydroxycoumarin <=> 5-[[(4,7-Dihydroxy-2-oxo-2H-1-benzopyran-3-yl)amino]carbonyl]-4-methyl-1H-pyrrole-3-carboxylate. 3-Methylpyrrole-2,4-dicarboxylic acid + 3-Amino-4,7-dihydroxycoumarin + ATP <=> 5-[[(4,7-Dihydroxy-2-oxo-2H-1-benzopyran-3-yl)amino]carbonyl]-4-methyl-1H-pyrrole-3-carboxylate + AMP + Diphosphate (R06777). Catalysed by 8-demethylnovobiocic acid synthase: P8A18_26640.
5-[[(4,7-Dihydroxy-2-oxo-2H-1-benzopyran-3-yl)amino]carbonyl]-4-methyl-1H-pyrrole-3-carboxylate <=> Coumermic acid. 5-[[(4,7-Dihydroxy-2-oxo-2H-1-benzopyran-3-yl)amino]carbonyl]-4-methyl-1H-pyrrole-3-carboxylate + 3-Amino-4,7-dihydroxycoumarin + ATP + 2 S-Adenosyl-L-methionine <=> Coumermic acid + AMP + Diphosphate + 2 S-Adenosyl-L-homocysteine (R06778). Catalysed by 8-demethylnovobiocic acid synthase: P8A18_26640.
Coniferyl alcohol <=> Guaiacyl lignin (R02596, EC 1.11.1.21). Catalysed by catalase-peroxidase: katG.
4-Coumaryl alcohol <=> p-Hydroxyphenyl lignin (R04007, EC 1.11.1.21). Catalysed by catalase-peroxidase: katG.
Dimethylallyl diphosphate <=> tRNA containing 6-isopentenyladenosine. Dimethylallyl diphosphate + tRNA adenine <=> Diphosphate + tRNA containing 6-isopentenyladenosine (R01122, EC 2.5.1.75). Catalysed by tRNA dimethylallyltransferase: miaA (P8A18_25975).
Chorismate <=> 3-[(1-Carboxyvinyl)oxy]benzoate. Chorismate <=> 3-[(1-Carboxyvinyl)oxy]benzoate + H2O (R10666, EC 4.2.1.151). Catalysed by chorismate dehydratase: P8A18_20090.
3-[(1-Carboxyvinyl)oxy]benzoate <=> 6-Amino-6-deoxyfutalosine. S-Adenosyl-L-methionine + 3-[(1-Carboxyvinyl)oxy]benzoate + H2O <=> 6-Amino-6-deoxyfutalosine + L-Methionine + HCO3- (R10667, EC 2.5.1.120). Catalysed by aminodeoxyfutalosine synthase: mqnE (P8A18_14010), mqnE (P8A18_33850).
Dehypoxanthine futalosine <=> Cyclic dehypoxanthine futalosine. Dehypoxanthine futalosine + S-Adenosyl-L-methionine <=> Cyclic dehypoxanthine futalosine + 5'-Deoxyadenosine + L-Methionine (R08588, EC 1.21.98.1). Catalysed by cyclic dehypoxanthinyl futalosine synthase: mqnC (P8A18_20100), mqnC (P8A18_33835).
Cyclic dehypoxanthine futalosine <=> 1,4-Dihydroxy-6-naphthoate. Cyclic dehypoxanthine futalosine <=> 1,4-Dihydroxy-6-naphthoate + Glycerone (R08589, EC 4.1.99.29). Catalysed by 5,8-dihydroxy-2-naphthoate synthase: P8A18_33630.
L-Valine <=> 3-Methyl-2-oxobutanoic acid. L-Valine + Pyruvate <=> 3-Methyl-2-oxobutanoic acid + L-Alanine (R01215, EC 2.6.1.66). Catalysed by alanine-synthesizing transaminase: P8A18_06920.
2-Oxoglutarate <=> Succinyl-CoA. 2-Oxoglutarate + CoA + NAD+ <=> Succinyl-CoA + CO2 + NADH + H+ (R08549, EC 1.2.1.105). Catalysed by dihydrolipoyl dehydrogenase: lpdA.
L-Glutamate <=> 2-Oxoglutarate. 2 L-Glutamate + NADP+ <=> L-Glutamine + 2-Oxoglutarate + NADPH + H+ (R00114, EC 1.4.1.13). Catalysed by glutamate synthase (NADPH) large chain: gltB (P8A18_07250).
L-Glutamate <=> L-Glutamyl 5-phosphate. ATP + L-Glutamate <=> ADP + L-Glutamyl 5-phosphate (R00239, EC 2.7.2.11). Catalysed by glutamate 5-kinase: proB (P8A18_10000).
N-Acetyl-L-glutamate <=> N-Acetyl-L-glutamate 5-phosphate. ATP + N-Acetyl-L-glutamate <=> ADP + N-Acetyl-L-glutamate 5-phosphate (R02649, EC 2.7.2.8). Catalysed by acetylglutamate kinase: argB (P8A18_01570), argB (P8A18_04765).
Uroporphyrinogen I <=> Coproporphyrinogen I. Uroporphyrinogen I <=> Coproporphyrinogen I + 4 CO2 (R04972, EC 4.1.1.37). Catalysed by uroporphyrinogen decarboxylase: hemE.
Coproporphyrinogen III <=> Coproporphyrin III. Coproporphyrinogen III + 3 Oxygen <=> Coproporphyrin III + 3 Hydrogen peroxide (R04178, EC 1.3.3.15). Catalysed by protoporphyrinogen/coproporphyrinogen III oxidase: hemG.
Heme <=> Heme O. Heme + H2O + trans,trans-Farnesyl diphosphate <=> Heme O + Diphosphate (R07411, EC 2.5.1.141). Catalysed by heme o synthase: P8A18_06735.
3-Phospho-D-glycerate <=> 3-Phosphonooxypyruvate. 3-Phospho-D-glycerate + NAD+ <=> 3-Phosphonooxypyruvate + NADH + H+ (R01513, EC 1.1.1.95). Catalysed by D-3-phosphoglycerate dehydrogenase / 2-oxoglutarate reductase: serA (P8A18_24735).
L-Serine <=> Pyruvate. L-Serine <=> Pyruvate + Ammonia (R00220, EC 4.3.1.19). Catalysed by threonine dehydratase: ilvA (P8A18_21975).
L-Serine <=> O-Phospho-L-serine. O-Phospho-L-serine + H2O <=> L-Serine + Orthophosphate (R00582, EC 3.1.3.3). Catalysed by phosphoserine phosphatase: serB (P8A18_06080).
O-Phospho-L-serine <=> 3-Phosphonooxypyruvate. O-Phospho-L-serine + 2-Oxoglutarate <=> 3-Phosphonooxypyruvate + L-Glutamate (R04173, EC 2.6.1.52). Catalysed by phosphoserine aminotransferase: serC (P8A18_19370).
L-Cystathionine <=> L-Homocysteine. L-Cystathionine + H2O <=> L-Homocysteine + Ammonia + Pyruvate (R01286, EC 4.4.1.13). Catalysed by cysteine-S-conjugate beta-lyase: P8A18_15335.
L-Homocysteine <=> L-Methionine. 5-Methyltetrahydrofolate + L-Homocysteine <=> Tetrahydrofolate + L-Methionine (R00946, EC 2.1.1.13). Catalysed by 5-methyltetrahydrofolate--homocysteine methyltransferase: metH (P8A18_05245).
2-(2'-Methylthio)ethylmalic acid <=> 3-(2'-Methylthio)ethylmalic acid (R08620, EC 4.2.1.170). Catalysed by 3-isopropylmalate/(R)-2-methylmalate dehydratase large subunit: leuC.
L-Homocysteine <=> L-Methionine. 5-Methyltetrahydropteroyltri-L-glutamate + L-Homocysteine <=> Tetrahydropteroyltri-L-glutamate + L-Methionine (R04405, EC 2.1.1.14). Catalysed by 5-methyltetrahydropteroyltriglutamate--homocysteine methyltransferase: metE (P8A18_01685).
L-Homocysteine <=> L-Methionine. S-Methyl-L-methionine + L-Homocysteine <=> 2 L-Methionine (R11063, EC 2.1.1.10). Catalysed by homocysteine S-methyltransferase: mmuM (P8A18_26980).
D-Glycerate <=> 2-Phospho-D-glycerate. D-Glycerate + ATP <=> 2-Phospho-D-glycerate + ADP (R08572, EC 2.7.1.165). Catalysed by glycerate 2-kinase: P8A18_29440.
2-Phospho-D-glycerate <=> Phosphoenolpyruvate. 2-Phospho-D-glycerate <=> Phosphoenolpyruvate + H2O (R00658, EC 4.2.1.11). Catalysed by enolase 1/2/3: eno (P8A18_12705), eno (P8A18_16025).
Ammonia <=> L-Glutamine. L-Glutamine + H2O <=> L-Glutamate + Ammonia (R00256, EC 3.5.1.2, 6.3.5.5). Catalysed by glutaminase: glsA (P8A18_19955); carbamoyl-phosphate synthase large subunit: P8A18_10590; carbamoyl-phosphate synthase small subunit: carA; phosphoribosylformylglycinamidine synthase subunit PurQ / glutaminase: purQ (P8A18_17790).
L-Proline <=> (S)-1-Pyrroline-5-carboxylate. L-Proline + NAD+ <=> (S)-1-Pyrroline-5-carboxylate + NADH + H+ (R01248, EC 1.5.1.2). Catalysed by pyrroline-5-carboxylate reductase: proC (P8A18_14365).
L-Proline <=> (S)-1-Pyrroline-5-carboxylate. L-Proline + NADP+ <=> (S)-1-Pyrroline-5-carboxylate + NADPH + H+ (R01251, EC 1.5.1.2). Catalysed by pyrroline-5-carboxylate reductase: proC.
Links D-Glyceraldehyde and D-Glycerate. D-Glyceraldehyde + NAD+ + H2O <=> D-Glycerate + NADH + H+ (R01752, EC 1.2.1.3). Catalysed by aldehyde dehydrogenase (NAD+): P8A18_21800.
CDP-diacylglycerol <=> Phosphatidylserine. CDP-diacylglycerol + L-Serine <=> CMP + Phosphatidylserine (R01800, EC 2.7.8.8). Catalysed by CDP-diacylglycerol---serine O-phosphatidyltransferase: pssA (P8A18_29475).
ADP <=> ATP. ATP + NDP <=> ADP + Nucleoside triphosphate (R00331, EC 2.7.4.6). Catalysed by nucleoside-diphosphate kinase: ndk (P8A18_10120).
L-Ornithine <=> L-Glutamate 5-semialdehyde. L-Ornithine + 2-Oxoglutarate <=> L-Glutamate 5-semialdehyde + L-Glutamate (R00667, EC 2.6.1.13). Catalysed by ornithine--oxo-acid transaminase: rocD (P8A18_21410).
N-Acetyl-L-glutamate 5-semialdehyde <=> N-Acetyl-L-glutamate 5-phosphate. N-Acetyl-L-glutamate 5-semialdehyde + Orthophosphate + NADP+ <=> N-Acetyl-L-glutamate 5-phosphate + NADPH + H+ (R03443, EC 1.2.1.38). Catalysed by N-acetyl-gamma-glutamyl-phosphate reductase: argC (P8A18_04775).
sn-Glycerol 3-phosphate <=> Glycerone phosphate. sn-Glycerol 3-phosphate + NAD+ <=> Glycerone phosphate + NADH + H+ (R00842, EC 1.1.1.94). Catalysed by glycerol-3-phosphate dehydrogenase (NAD(P)+): P8A18_25140.
sn-Glycerol 3-phosphate <=> Glycerone phosphate. sn-Glycerol 3-phosphate + NADP+ <=> Glycerone phosphate + NADPH + H+ (R00844, EC 1.1.1.94). Catalysed by glycerol-3-phosphate dehydrogenase (NAD(P)+): P8A18_25140.
D-Ribulose 5-phosphate <=> D-Xylulose 5-phosphate (R01529, EC 5.1.3.1). Catalysed by ribulose-phosphate 3-epimerase: rpe (P8A18_04220).
2-Polyprenyl-6-methoxy-1,4-benzoquinone <=> 2-Polyprenyl-3-methyl-6-methoxy-1,4-benzoquinone. 2-Polyprenyl-6-methoxy-1,4-benzoquinone + S-Adenosyl-L-methionine <=> 2-Polyprenyl-3-methyl-6-methoxy-1,4-benzoquinone + S-Adenosyl-L-homocysteine (R08774). Catalysed by demethylmenaquinone methyltransferase / 2-methoxy-6-polyprenyl-1,4-benzoquinol methylase: P8A18_20130.
D-Fructose 1,6-bisphosphate <=> Glycerone phosphate + D-Glyceraldehyde 3-phosphate (R01068, EC 4.1.2.13). Catalysed by fructose-bisphosphate aldolase, class II: P8A18_03190.
D-Glyceraldehyde 3-phosphate <=> Glycerone phosphate (R01015, EC 5.3.1.1). Catalysed by triosephosphate isomerase (TIM): tpiA (P8A18_06780).
D-Glyceraldehyde 3-phosphate + Sedoheptulose 7-phosphate <=> D-Erythrose 4-phosphate + D-Fructose 6-phosphate. Sedoheptulose 7-phosphate + D-Glyceraldehyde 3-phosphate <=> D-Erythrose 4-phosphate + D-Fructose 6-phosphate (R08575, EC 2.2.1.2). Catalysed by transaldolase: tal (P8A18_06745).
D-Fructose 6-phosphate <=> D-Fructose 1,6-bisphosphate. D-Fructose 1,6-bisphosphate + H2O <=> D-Fructose 6-phosphate + Orthophosphate (R00762, EC 3.1.3.11). Catalysed by fructose-1,6-bisphosphatase II: glpX (P8A18_22490).
2-Oxoadipate <=> Glutaryl-CoA. 2-Oxoadipate + CoA + NAD+ <=> Glutaryl-CoA + CO2 + NADH + H+ (R01933, EC 1.2.1.-). Catalysed by dihydrolipoyl dehydrogenase: lpdA.
Cephalosporin C <=> (7R)-7-(5-Carboxy-5-oxopentanoyl)aminocephalosporinate. Cephalosporin C + H2O + Oxygen <=> (7R)-7-(5-Carboxy-5-oxopentanoyl)aminocephalosporinate + Ammonia + Hydrogen peroxide (R07400, EC 1.4.3.3). Catalysed by D-amino-acid oxidase: P8A18_30410.
Indole <=> L-Tryptophan. L-Serine + Indole <=> L-Tryptophan + H2O (R00674, EC 4.2.1.20). Catalysed by tryptophan synthase alpha chain: trpA.
D-Glucose 1-phosphate <=> alpha-D-Glucose 6-phosphate (R00959, EC 5.4.2.2). Catalysed by phosphoglucomutase: pgm (P8A18_01395).
alpha-D-Glucose 6-phosphate <=> beta-D-Glucose 6-phosphate (R02739, EC 5.3.1.9). Catalysed by glucose-6-phosphate isomerase: pgi (P8A18_06765).
beta-D-Glucose 6-phosphate <=> D-Glucono-1,5-lactone 6-phosphate. beta-D-Glucose 6-phosphate + NADP+ <=> D-Glucono-1,5-lactone 6-phosphate + NADPH + H+ (R02736, EC 1.1.1.363, 1.1.1.49). Catalysed by glucose-6-phosphate 1-dehydrogenase: zwf (P8A18_06750), zwf (P8A18_20995).
D-Glucono-1,5-lactone 6-phosphate <=> 6-Phospho-D-gluconate. D-Glucono-1,5-lactone 6-phosphate + H2O <=> 6-Phospho-D-gluconate (R02035, EC 3.1.1.31). Catalysed by 6-phosphogluconolactonase: pgl (P8A18_06760); 6-phosphogluconolactonase: P8A18_28525.
6-Phospho-D-gluconate <=> D-Ribulose 5-phosphate. 6-Phospho-D-gluconate + NADP+ <=> D-Ribulose 5-phosphate + CO2 + NADPH + H+ (R01528, EC 1.1.1.44). Catalysed by 6-phosphogluconate dehydrogenase: gnd (P8A18_16440), gndA (P8A18_31320).
6-Phospho-D-gluconate <=> D-Ribulose 5-phosphate. 6-Phospho-D-gluconate + NAD+ <=> D-Ribulose 5-phosphate + CO2 + NADH + H+ (R10221, EC 1.1.1.343). Catalysed by 6-phosphogluconate dehydrogenase: gnd, gndA.
beta-D-Glucose 6-phosphate <=> D-Glucono-1,5-lactone 6-phosphate. beta-D-Glucose 6-phosphate + NAD+ <=> D-Glucono-1,5-lactone 6-phosphate + NADH + H+ (R10907, EC 1.1.1.363). Catalysed by glucose-6-phosphate 1-dehydrogenase: zwf.
alpha-D-Glucose 6-phosphate <=> beta-D-Fructose 6-phosphate (R02740, EC 5.3.1.9). Catalysed by glucose-6-phosphate isomerase: pgi.
alpha-D-Glucose 6-phosphate <=> D-Fructose 6-phosphate (R13199, EC 5.3.1.9). Catalysed by glucose-6-phosphate isomerase: pgi.
D-Glucose 1-phosphate <=> D-Glucose 6-phosphate (R08639, EC 5.4.2.2). Catalysed by phosphoglucomutase: pgm.
D-Glucose 6-phosphate <=> D-Glucose. ATP + D-Glucose <=> ADP + D-Glucose 6-phosphate (R00299, EC 2.7.1.2). Catalysed by glucokinase: P8A18_07770, P8A18_28725.
D-Glucose 6-phosphate <=> D-Fructose 6-phosphate (R00771, EC 5.3.1.9). Catalysed by glucose-6-phosphate isomerase: pgi.
Starch <=> D-Glucose 1-phosphate. Starch + Orthophosphate <=> Amylose + D-Glucose 1-phosphate (R02111, EC 2.4.1.1). Catalysed by glycogen phosphorylase: glgP (P8A18_24400); 4-alpha-glucanotransferase: malQ (P8A18_10280).
Starch <=> Maltose + Dextrin. Starch <=> Dextrin + Maltose (R02112, EC 3.2.1.1). Catalysed by maltose alpha-D-glucosyltransferase / alpha-amylase: treS (P8A18_24390).
Maltodextrin <=> Maltose. Maltodextrin + H2O <=> Maltose (R11262, EC 3.2.1.1). Catalysed by maltose alpha-D-glucosyltransferase / alpha-amylase: treS.
Succinate <=> Succinyl-CoA. ATP + Succinate + CoA <=> ADP + Orthophosphate + Succinyl-CoA (R00405, EC 6.2.1.5). Catalysed by succinyl-CoA synthetase alpha subunit: sucD (P8A18_21340); succinyl-CoA synthetase beta subunit: sucC (P8A18_21335).
Succinate <=> Fumarate. Quinone + Succinate <=> Hydroquinone + Fumarate (R02164, EC 1.3.5.1). Catalysed by succinate dehydrogenase iron-sulfur subunit: P8A18_21505, P8A18_31645.
L-Threonine <=> 2-Oxobutanoate. L-Threonine <=> 2-Oxobutanoate + Ammonia (R00996, EC 4.3.1.19). Catalysed by threonine dehydratase: ilvA.
Penicillin <=> Penicilloic acid. Penicillin + H2O <=> Penicilloic acid (R06363, EC 3.5.2.6). Catalysed by beta-lactamase class A: bla (P8A18_09640).
AMP <=> ADP. ATP + AMP <=> 2 ADP (R00127, EC 2.7.4.3). Catalysed by adenylate kinase: P8A18_20860.
IMP <=> 1-(5'-Phosphoribosyl)-5-formamido-4-imidazolecarboxamide. IMP + H2O <=> 1-(5'-Phosphoribosyl)-5-formamido-4-imidazolecarboxamide (R01127, EC 3.5.4.10). Catalysed by phosphoribosylaminoimidazolecarboxamide formyltransferase / IMP cyclohydrolase: purH (P8A18_21365).
IMP <=> Xanthosine 5'-phosphate. IMP + NAD+ + H2O <=> Xanthosine 5'-phosphate + NADH + H+ (R01130, EC 1.1.1.205). Catalysed by IMP dehydrogenase: guaB (P8A18_21160).
Xanthosine 5'-phosphate <=> Xanthine. Xanthosine 5'-phosphate + Diphosphate <=> Xanthine + 5-Phospho-alpha-D-ribose 1-diphosphate (R02142, EC 2.4.2.8). Catalysed by hypoxanthine phosphoribosyltransferase: hpt (P8A18_14640).
Xanthosine 5'-phosphate <=> Xanthosine. Xanthosine 5'-phosphate + H2O <=> Xanthosine + Orthophosphate (R02719, EC 3.1.3.5). Catalysed by 5'-nucleotidase: P8A18_18325.
Sulfate <=> Adenylyl sulfate. ATP + Sulfate <=> Diphosphate + Adenylyl sulfate (R00529, EC 2.7.7.4). Catalysed by sulfate adenylyltransferase subunit 1: P8A18_27815; sulfate adenylyltransferase subunit 2: cysD (P8A18_27820).
Ethanol <=> Acetaldehyde. Ethanol + NAD+ <=> Acetaldehyde + NADH + H+ (R00754, EC 1.1.1.1). Catalysed by alcohol dehydrogenase, propanol-preferring: P8A18_01275.
5-Phosphoribosylamine <=> 5-Phospho-alpha-D-ribose 1-diphosphate. 5-Phosphoribosylamine + Diphosphate + L-Glutamate <=> L-Glutamine + 5-Phospho-alpha-D-ribose 1-diphosphate + H2O (R01072, EC 2.4.2.14). Catalysed by amidophosphoribosyltransferase: purF (P8A18_17820).
alpha-D-Glucose <=> beta-D-Glucose (R01602, EC 5.1.3.3). Catalysed by aldose 1-epimerase: P8A18_09365, P8A18_15350.
beta-D-Glucose <=> beta-D-Glucose 6-phosphate. ATP + beta-D-Glucose <=> ADP + beta-D-Glucose 6-phosphate (R01600, EC 2.7.1.2). Catalysed by glucokinase: P8A18_07770, P8A18_28725.
alpha-D-Glucose <=> alpha-D-Glucose 6-phosphate. ATP + alpha-D-Glucose <=> ADP + alpha-D-Glucose 6-phosphate (R01786, EC 2.7.1.2). Catalysed by glucokinase: P8A18_07770, P8A18_28725.
N-Acetylornithine <=> N-Acetyl-L-glutamate 5-semialdehyde. N-Acetylornithine + 2-Oxoglutarate <=> N-Acetyl-L-glutamate 5-semialdehyde + L-Glutamate (R02283, EC 2.6.1.11). Catalysed by acetylornithine/N-succinyldiaminopimelate aminotransferase: P8A18_04760.
Prunasin <=> Mandelonitrile. Prunasin + H2O <=> Mandelonitrile + D-Glucose (R02558, EC 3.2.1.21). Catalysed by beta-glucosidase: P8A18_24845, P8A18_28765; beta-glucosidase: P8A18_10910, P8A18_24840, P8A18_27690.
Prunasin <=> Amygdalin. Prunasin + D-Glucose <=> Amygdalin + H2O (R02985, EC 3.2.1.21). Catalysed by beta-glucosidase: P8A18_24845, P8A18_28765; beta-glucosidase: P8A18_10910, P8A18_24840, P8A18_27690.
Links (S)-2-Methylbutanoyl-CoA and CoA. (S)-2-Methylbutanoyl-CoA + Enzyme N6-(dihydrolipoyl)lysine <=> CoA + [Dihydrolipoyllysine-residue (2-methylpropanoyl)transferase] S-(2-methylbutanoyl)dihydrolipoyllysine (R03174, EC 2.3.1.168). Catalysed by 2-oxoisovalerate dehydrogenase E2 component (dihydrolipoyl transacylase): P8A18_16065.
5-Phosphoribosylamine <=> 5'-Phosphoribosylglycinamide. ATP + 5-Phosphoribosylamine + Glycine <=> ADP + Orthophosphate + 5'-Phosphoribosylglycinamide (R04144, EC 6.3.4.13). Catalysed by phosphoribosylamine---glycine ligase: purD (P8A18_17725).
5'-Phosphoribosylglycinamide <=> 5'-Phosphoribosyl-N-formylglycinamide. 10-Formyltetrahydrofolate + 5'-Phosphoribosylglycinamide <=> Tetrahydrofolate + 5'-Phosphoribosyl-N-formylglycinamide (R04325, EC 2.1.2.2). Catalysed by phosphoribosylglycinamide formyltransferase 1: purN (P8A18_21360).
5'-Phosphoribosyl-N-formylglycinamide <=> 2-(Formamido)-N1-(5'-phosphoribosyl)acetamidine. ATP + 5'-Phosphoribosyl-N-formylglycinamide + L-Glutamine + H2O <=> ADP + Orthophosphate + 2-(Formamido)-N1-(5'-phosphoribosyl)acetamidine + L-Glutamate (R04463, EC 6.3.5.3). Catalysed by phosphoribosylformylglycinamidine synthase subunit PurS: purS (P8A18_17785); phosphoribosylformylglycinamidine synthase subunit PurQ / glutaminase: purQ; phosphoribosylformylglycinamidine synthase subunit PurL: purL (P8A18_17795).
2-(Formamido)-N1-(5'-phosphoribosyl)acetamidine <=> Aminoimidazole ribotide. ATP + 2-(Formamido)-N1-(5'-phosphoribosyl)acetamidine <=> ADP + Orthophosphate + Aminoimidazole ribotide (R04208, EC 6.3.3.1). Catalysed by phosphoribosylformylglycinamidine cyclo-ligase: purM (P8A18_17825).
5-Carboxyamino-1-(5-phospho-D-ribosyl)imidazole <=> 1-(5-Phospho-D-ribosyl)-5-amino-4-imidazolecarboxylate (R07405, EC 5.4.99.18). Catalysed by 5-(carboxyamino)imidazole ribonucleotide mutase: purE (P8A18_12405).
1-(5'-Phosphoribosyl)-5-amino-4-(N-succinocarboxamide)-imidazole <=> 1-(5'-Phosphoribosyl)-5-amino-4-imidazolecarboxamide. 1-(5'-Phosphoribosyl)-5-amino-4-(N-succinocarboxamide)-imidazole <=> Fumarate + 1-(5'-Phosphoribosyl)-5-amino-4-imidazolecarboxamide (R04559, EC 4.3.2.2). Catalysed by adenylosuccinate lyase: purB (P8A18_02925).
1-(5'-Phosphoribosyl)-5-amino-4-imidazolecarboxamide <=> 1-(5'-Phosphoribosyl)-5-formamido-4-imidazolecarboxamide. 10-Formyltetrahydrofolate + 1-(5'-Phosphoribosyl)-5-amino-4-imidazolecarboxamide <=> Tetrahydrofolate + 1-(5'-Phosphoribosyl)-5-formamido-4-imidazolecarboxamide (R04560, EC 2.1.2.3). Catalysed by phosphoribosylaminoimidazolecarboxamide formyltransferase / IMP cyclohydrolase: purH.
2-Octaprenyl-6-methoxy-1,4-benzoquinone <=> 2-Octaprenyl-3-methyl-6-methoxy-1,4-benzoquinone. 2-Octaprenyl-6-methoxy-1,4-benzoquinone + S-Adenosyl-L-methionine <=> 2-Octaprenyl-3-methyl-6-methoxy-1,4-benzoquinone + S-Adenosyl-L-homocysteine (R04990). Catalysed by demethylmenaquinone methyltransferase / 2-methoxy-6-polyprenyl-1,4-benzoquinol methylase: P8A18_20130.
Diplopterol <=> Squalene. Squalene + H2O <=> Diplopterol (R07323, EC 4.2.1.129). Catalysed by squalene-hopene/tetraprenyl-beta-curcumene cyclase: shc (P8A18_30535).
Butanoyl-CoA <=> Crotonoyl-CoA. Butanoyl-CoA + NADP+ <=> Crotonoyl-CoA + NADPH + H+ (R09738, EC 1.3.1.86). Catalysed by crotonyl-CoA reductase: ccrA (P8A18_29505).
Links Very-long-chain acyl-[acyl-carrier protein] and Very-long-chain trans-2-enoyl-[acyl-carrier protein]. Very-long-chain acyl-[acyl-carrier protein] + NAD+ <=> Very-long-chain trans-2-enoyl-[acyl-carrier protein] + NADH + H+ (R13265, EC 1.3.1.118). Catalysed by meromycolic acid enoyl-[acyl-carrier protein] reductase: fabI.
UDP-glucose <=> D-Glucose 1-phosphate. UTP + D-Glucose 1-phosphate <=> Diphosphate + UDP-glucose (R00289, EC 2.7.7.9). Catalysed by UTP--glucose-1-phosphate uridylyltransferase: galU (P8A18_10065), galU (P8A18_13530).
D-Fructose <=> D-Fructose 6-phosphate. ATP + D-Fructose <=> ADP + D-Fructose 6-phosphate (R00760, EC 2.7.1.4). Catalysed by fructokinase: P8A18_24350.
alpha,alpha'-Trehalose 6-phosphate <=> alpha,alpha-Trehalose. alpha,alpha'-Trehalose 6-phosphate + H2O <=> alpha,alpha-Trehalose + Orthophosphate (R02778, EC 3.1.3.12). Catalysed by trehalose 6-phosphate phosphatase: otsB (P8A18_18790).
(S)-3-Methyl-2-oxopentanoic acid + Enzyme N6-(lipoyl)lysine <=> [Dihydrolipoyllysine-residue (2-methylpropanoyl)transferase] S-(2-methylbutanoyl)dihydrolipoyllysine + CO2 (R04225, EC 1.2.4.4). Catalysed by 2-oxoisovalerate dehydrogenase E1 component subunit alpha: pdhA (P8A18_16075), pdhA (P8A18_16160).
Prephytoene diphosphate <=> all-trans-Phytoene + Diphosphate (R07270, EC 2.5.1.32). Catalysed by 15-cis-phytoene synthase: hpnD.
Enzyme N6-(dihydrolipoyl)lysine + NAD+ <=> Enzyme N6-(lipoyl)lysine + NADH + H+ (R07618, EC 1.8.1.4). Catalysed by dihydrolipoyl dehydrogenase: lpdA.
Long-chain acyl-[acyl-carrier protein] + NAD+ <=> Long-chain trans-2-enoyl-[acyl-carrier protein] + NADH + H+ (R13261, EC 1.3.1.118). Catalysed by meromycolic acid enoyl-[acyl-carrier protein] reductase: fabI.

Other genes on the map
ppdK (P8A18_09630): pyruvate, orthophosphate dikinase [K01006; EC 2.7.9.1]

The pathway described above: Biosynthesis of secondary metabolites - Streptomyces castrisilvae
KEGG pathway scat01110

Modules complete in this genome
Valine/isoleucine biosynthesis, pyruvate => valine / 2-oxobutanoate => isoleucine (M00019)
Riboflavin biosynthesis, plants and bacteria, GTP => riboflavin/FMN/FAD (M00125)
C10-C20 isoprenoid biosynthesis, bacteria (M00364)
C10-C20 isoprenoid biosynthesis, archaea (M00365)
Histidine biosynthesis, PRPP => histidine (M00026)
Heme biosynthesis, plants and bacteria, glutamate => heme (M00121)
C5 isoprenoid biosynthesis, non-mevalonate pathway (M00096)
Leucine biosynthesis, 2-oxoisovalerate => 2-oxoisocaproate (M00432)
dTDP-L-Rha biosynthesis, Glc-1P => dTDP-L-Rha (M00793)
Ornithine-ammonia cycle (M00978)
